One subsystem of AGORA2 Escherichia coli KTE214, a genome-scale metabolic model of Escherichia coli KTE214, version 2.01: 16 reactions and 32 genes.

1. 2-Hydroxybutyrate:NAD+ Oxidoreductase, EC 1.1.1.27
   2-Hydroxybutyrate + Nicotinamide adenine dinucleotide ⇌ 2-Oxobutanoate + proton + Nicotinamide adenine dinucleotide - reduced  (cytosol)
   Genes: A173_RS20625 or A173_RS00860

2. 2-Oxobutanoate formate lyase, EC 2.3.1.54
   2-Oxobutanoate + Coenzyme A → Formate + Propanoyl-CoA  (cytosol)
   Genes: (A173_RS22865 or A173_RS16030 or A173_RS03295) or A173_RS03295

3. 2-Methylcitrate Synthase, EC 2.3.3.5
   Water + Oxaloacetate + Propanoyl-CoA → 2-methylcitrate(3-) + Coenzyme A + proton  (cytosol)
   Genes: (A173_RS18045 or WP_001285915.1) or A173_RS22540

4. 2-methylcitrate dehydratase, EC 4.2.1.79
   2-methylcitrate(3-) → (Z)-but-2-ene-1,2,3-tricarboxylate + Water  (cytosol)
   Genes: WP_001275885.1 or A173_RS18040

5. 2-methylisocitrate dehydratase, EC 4.2.1.99
   (Z)-but-2-ene-1,2,3-tricarboxylate + Water → (2S,3R)-3-hydroxybutane-1,2,3-tricarboxylate  (cytosol)

6. methylisocitrate lyase, EC 4.1.3.30
   (2S,3R)-3-hydroxybutane-1,2,3-tricarboxylate ⇌ Pyruvate + Succinate  (cytosol)
   Genes: A173_RS18050 or WP_000052186.1

7. Malonyl CoA pyruvate carboxytransferase
   Malonyl-CoA + Pyruvate ⇌ Acetyl-CoA + Oxaloacetate  (cytosol)
   Genes: A173_RS20960

8. S 2 Methyl 3 oxopropanoyl CoA pyruvate carboxyltransferase
   (S)-methylmalonyl-CoA(5-) + Pyruvate ⇌ Oxaloacetate + Propanoyl-CoA  (cytosol)
   Genes: A173_RS20960

9. Propanoyl-CoA:acetyl-CoA C-acyltransferase
   choloyl-CoA(4-) + Propanoyl-CoA ⇌ 3alpha,7alpha,12alpha-trihydroxy-24-oxo-5beta-cholestan-26-oyl-CoA(4-) + Coenzyme A  (cytosol)
   Genes: A173_RS18020 or WP_001298545.1

10. Phosphate acetyltransferase, EC 2.3.1.8
   hydrogenphosphate + Propanoyl-CoA → Coenzyme A + Propanoyl phosphate  (cytosol)
   Genes: WP_000584522.1 or A173_RS07490 or WP_000086709.1

11. Propionate kinase, EC 2.7.2.1
   ADP + Propanoyl phosphate ⇌ ATP + Propionate  (cytosol)
   Genes: (A173_RS07495 or WP_000095707.1 or A173_RS03290) or (WP_001298325.1 or A173_RS03290) or (A173_RS03290 or WP_001298325.1)

12. Acetate Coenzyme A Ligase (ADP-Forming), EC 6.2.1.13
   ATP + Coenzyme A + Propionate → ADP + hydrogenphosphate + Propanoyl-CoA  (cytosol)
   Genes: (A173_RS18035 or WP_000010237.1) and (WP_000078223.1 or A173_RS21870)

13. Acetyl Coenzyme A Synthase (Propionate), EC 6.2.1.17
   ATP + Coenzyme A + Propionate → AMP + Propanoyl-CoA + Diphosphate  (cytosol)
   Genes: WP_000010237.1 or A173_RS18035

14. 3-Hydroxypropionate Dehydrogenase, EC 1.1.1.59
   3-hydroxypropionate + Nicotinamide adenine dinucleotide ⇌ proton + 3-oxopropanoate + Nicotinamide adenine dinucleotide - reduced  (cytosol)
   Genes: A173_RS11685

15. 3-Oxopropanoate:NADP+ oxidoreductase (decarboxylating, CoA-acetylating)
   Coenzyme A + 3-oxopropanoate + Nicotinamide adenine dinucleotide phosphate ⇌ proton + Malonyl-CoA + Nicotinamide adenine dinucleotide phosphate - reduced  (cytosol)
   Genes: A173_RS01730 or WP_000799949.1 or WP_001289179.1

16. Acetoacetyl Coenzyme A:Acetate Coa-Transferase, EC 6.2.1.16
   Acetoacetate + ATP + Coenzyme A → Acetoacetyl-CoA + AMP + Diphosphate  (cytosol)
   Genes: unknown gene and (A173_RS10120 or WP_001443143.1)

Genes: A173_RS20625, A173_RS00860, A173_RS11685, A173_RS10120, WP_001443143.1, A173_RS18035, WP_000010237.1, WP_000078223.1, A173_RS21870, A173_RS20960, WP_001275885.1, A173_RS18040, A173_RS18050, WP_000052186.1, A173_RS18045, WP_001285915.1, A173_RS22540, A173_RS01730, WP_000799949.1, WP_001289179.1, A173_RS22865, A173_RS16030, A173_RS03295, A173_RS07495, WP_000095707.1, A173_RS03290, WP_001298325.1, A173_RS18020, WP_001298545.1, WP_000584522.1, A173_RS07490, WP_000086709.1

Subsystem: Propanoate metabolism